One subsystem of Generated by getModelFromHomology using iTO977 and KEGG (ModelSEED/ModelSEEDDatabase), a genome-scale metabolic model of an organism or community that the file does not name: 11 reactions.

- GTP -> diphosphate + formate + 2,5-diamino-6-hydroxy-4-(5'-phosphoribosylamino)-pyrimidine in the cytoplasm. GTP cyclohydrolase-2 (EC 3.5.4.25), no gene assigned.
- NADPH + 2,5-diamino-6-hydroxy-4-(5'-phosphoribosylamino)-pyrimidine -> NADP(+) + 2,5-diamino-6-ribitylamino-4(3H)-pyrimidinone 5'-phosphate in the cytoplasm. 5-amino-6-(5-phosphoribosylamino)uracil reductase (EC 1.1.1.302), no gene assigned.
- ATP + riboflavin -> ADP + FMN in the mitochondrion. Riboflavin kinase (EC 2.7.1.26), no gene assigned.
- ATP + FMN -> diphosphate + FAD in the mitochondrion. FAD synthetase (EC 2.7.7.2), no gene assigned.
- 5-amino-6-(5'-phosphoribitylamino)uracil -> phosphate + 4-(1-D-ribitylamino)-5-amino-2,6-dihydroxypyrimidine in the cytoplasm. Pyrimidine phosphatase, no gene assigned.
- 3,4-dihydroxy-2-butanone 4-phosphate + 4-(1-D-ribitylamino)-5-amino-2,6-dihydroxypyrimidine -> phosphate + 6,7-dimethyl-8-(1-D-ribityl)lumazine in the cytoplasm. Riboflavin synthase alpha chain (EC 2.5.1.78), no gene assigned.
- 2 6,7-dimethyl-8-(1-D-ribityl)lumazine -> 4-(1-D-ribitylamino)-5-amino-2,6-dihydroxypyrimidine + riboflavin in the cytoplasm. Riboflavine synthase (EC 2.5.1.9), no gene assigned.
- ATP + riboflavin -> ADP + FMN in the cytoplasm. Riboflavin kinase (EC 2.7.1.26), no gene assigned.
- ATP + FMN -> diphosphate + FAD in the cytoplasm. FAD synthetase (EC 2.7.7.2), no gene assigned.
- FMN -> phosphate + riboflavin in the cytoplasm. riboflavin-5-phosphate phosphohydrolase (acid optimum) (EC 3.1.3.2), no gene assigned.
- riboflavin [cytoplasm] -> riboflavin [extracellular]. Export riboflavin, no gene assigned.

Subsystem: Riboflavin metabolism